SRR9220016.asm1 (Gibbons-Lab/2021_microbiome_course_data), a genome-scale metabolic model of an organism or community that the file does not name: subsystems with one or two reactions
The model file names no subsystems; reactions are grouped by the subsystem or pathway that their identifiers have in BiGG, VMH, KEGG or MetaCyc, so a group may be only a fragment of its pathway.

- H+ + L-Lactaldehyde + NADPH ⇌ 1,3-Propanediol + NADP+ in the cytosol. 1,3-propanediol dehydrogenase, encoded by k141_51_113.
- D-Mannose ⇌ D-Glucose in the cytosol. Manose epimerase, encoded by k141_48_11.
Subsystem: Alternate Carbon

- 2-Dehydropantoate ⇌ 3-Methyl-2-oxobutanoate + Formaldehyde in the cytosol. 2-dehydropantoate formaldehyde-lyase (3-methyl-2-oxobutanoate-forming) (EC 2.1.2.11, 4.1.2.12), encoded by k141_90_307.
- Beta-Alanine + ATP + (R)-Pantoate → AMP + H+ + (R)-Pantothenate + Diphosphate in the cytosol. Pantoate---beta-alanine ligase (EC 6.3.2.1), encoded by k141_90_306.
Subsystem: Pantothenate and CoA biosynthesis

- 2-Oxoglutarate + H+ + Isochorismate ⇌ 2-Succinyl-6-hydroxy-2,4-cyclohexadiene-1-carboxylate + CO2 + Pyruvate in the cytosol. 2 succinyl 6 hydroxy 2 4 cyclohexadiene 1 carboxylate synthase (EC 2.2.1.9, 2.5.1.64, 4.1.1.71, 4.1.3.-, 4.2.99.20), encoded by k141_104_17.
- All-trans-Heptaprenyl diphosphate + Isopentenyl diphosphate → All-trans-Octaprenyl diphosphate + Diphosphate in the cytosol. R05611, encoded by k141_109_80.
Subsystem: Ubiquinone and other terpenoid-quinone biosynthesis

- 2-Oxoglutarate + Beta-Alanine ⇌ L-Glutamate + Malonate semialdehyde in the cytosol. 3-Aminopropanoate 2-oxoglutarate aminotransferase, encoded by k141_51_506 or k141_74_139.
Subsystem: Alanine, aspartate and glutamate metabolism

- 3-Oxoadipate + Succinyl-CoA → 3-Oxoadipyl-CoA + Succinate in the cytosol. 3-oxoadipate CoA-transferase (EC 2.8.3.6), encoded by k141_58_30 and k141_58_31.
Subsystem: Aromatic Compounds Degradation, B Ketoadipate pathway

- CoA + 3-Oxoadipyl-CoA → Acetyl-CoA + Succinyl-CoA in the cytosol. 3-oxoadipyl-CoA thiolase (EC 2.3.1.16, 2.3.1.174), encoded by k141_47_6 or k141_51_326.
Subsystem: Benzoate degradation

- 4-Aminobutanal + H2O + NADP+ ⇌ 4-Aminobutanoate + 2 H+ + NADPH in the cytosol. 4-Aminobutyraldehyde:NAD+ oxidoreductase (EC 1.2.1.3), encoded by k141_72_104.
Subsystem: Urea cycle and metabolism of amino groups

- Acetoacetyl-CoA + H+ + NADPH ⇌ (R)-3-Hydroxybutyryl-CoA + NADP+ in the cytosol. Acetoacetyl CoA reductase (EC 1.1.1.36), encoded by k141_90_17.
Subsystem: PHB byosynthesis

- N-Acetyl-D-glucosamine 6-phosphate ⇌ N-Acetyl-D-glucosamine 1-phosphate in the cytosol. Phosphoacetylglucosamine mutase (EC 5.4.2.3), encoded by k141_109_91.
Subsystem: Aminosugars metabolism

- 2-(alpha-Hydroxyethyl)thiamine diphosphate + Pyruvate → (S)-2-Acetolactate + Thiamine diphosphate in the cytosol. Acetolactate synthase (step 2), encoded by k141_90_252 or k141_90_253 or k141_90_286.
Subsystem: Amino acid metabolism: Valine, Leucine and Isoleucine biosynthesis

- R Acetoin + CoA + NAD+ → Acetaldehyde + Acetyl-CoA + H+ + NADH in the cytosol. Acetoin dehydrogenase, encoded by k141_73_94 or k141_90_288.
Subsystem: Alternate Carbon, Butanediol Metabolism

- Adenosyl cobinamide + H2O ⇌ Adenosyl-cobyric acid + 1-Aminopropan-2-ol in the cytosol. MNXR85327 (EC 3.5.1.90), no gene assigned.
Subsystem: Vitamins & Cofactor Biosynthesis

- 5-amino-1-(5-phospho-D-ribosyl)imidazole + 2 H+ → 4-Amino-5-hydroxymethyl-2-methylpyrimidine + Glycolaldehyde + Phosphate in the cytosol. 4 amino 5 hydroxymethyl 2 methylpyrimidine synthetase, encoded by k141_82_13.
- L-Cysteine + 1-deoxy-D-xylulose + Oxidized ferredoxin + L-Tyrosine → 4-Hydroxy-benzyl alcohol + 4-Methyl-5-(2-hydroxyethyl)-thiazole + CO2 + Reduced ferredoxin + H2O + 2 H+ + Ammonium + Pyruvate in the cytosol. Thiazole synthesis from xylulose, encoded by k141_82_17.
Subsystem: Thiamine metabolism

- 5-amino-1-(5-phospho-D-ribosyl)imidazole + H2O → 4-Amino-5-hydroxymethyl-2-methylpyrimidine + Glycolaldehyde + 0.5 O2 + Phosphate in the cytosol. 4 amino 5 hydroxymethyl 2 methylpyrimidine synthetase, encoded by k141_82_13.
- Dethiobiotin + 2 Sulfur → Biotin + Hydrogen sulfide in the cytosol. Biotin synthase (EC 2.8.1.6), encoded by k141_73_231.
Subsystem: Coenzymes and prosthetic groups

- 5-amino-1-(5-phospho-D-ribosyl)imidazole + CO2 ⇌ 5-amino-1-(5-phospho-D-ribosyl)imidazole-4-carboxylate + H+ in the cytosol. Phosphoribosylaminoimidazole carboxylase (EC 4.1.1.21), encoded by k141_71_31 or (k141_71_30 and k141_71_31).
Subsystem: IMP Biosynthesis

- (S)-3-Methyl-2-oxopentanoate + L-Glutamate ⇌ 2-Oxoglutarate + L-Isoleucine in the cytosol. Branched-chain-amino-acid transaminase, encoded by k141_75_27.
- 2-Oxoglutarate + D-Alanine ⇌ D-Glutamate + Pyruvate in the cytosol. D-alanine transaminase (EC 2.6.1.21), encoded by k141_104_98 or k141_75_27.
Subsystem: Stickland Reaction

- 2-Demethylmenaquinone 8 + S-Adenosyl-L-methionine + H+ → S-Adenosyl-L-homocysteine + Menaquinol 8 in the cytosol. S-adenosylmethione:2-demthylmenaquinone methyltransferase (menaquinone 8), encoded by k141_47_16.
Subsystem: Ubiquinone Biosynthesis

- L-Carnosine + H2O → Beta-Alanine + L-Histidine in the cytosol. Nalpha-(beta-alanyl)-L-histidine hydrolase IR, encoded by k141_112_12.
- Beta-Alanine + Pyruvate ⇌ L-Alanine + Malonate semialdehyde in the cytosol. B alanine pyruvate aminotransferase (EC 2.6.1.18), encoded by k141_73_230.
Subsystem: beta-Alanine metabolism

- ATP + H+ + Pantetheine 4'-phosphate → Dephospho-CoA + Diphosphate in the cytosol. ATP:pantetheine-4'-phosphate adenylyltransferase (EC 2.7.7.3), encoded by k141_72_62.
Subsystem: Cofactor and Prosthetic Group Biosynthesis, Pantothenate and CoA Biosynthesis

- L-Arginine + H2O → Ornithine + Urea in the cytosol. Arginase (EC 3.5.3.1), encoded by k141_51_211.
Subsystem: Urea cycle/amino group metabolism

- L-Arginine [extracellular space] + Ornithine [cytosol] ⇌ L-Arginine [cytosol] + Ornithine [extracellular space]. Arginine/ornithine antiporter, encoded by k141_40_365.
Subsystem: ARG transport

- L-2,4-Diaminobutanoate + 2-Oxoglutarate + H+ ⇌ L-Aspartate 4-semialdehyde + L-Glutamate in the cytosol. DABA aminotransferase, encoded by k141_74_139.
- L-Aspartate 4-semialdehyde + H2O + NADP+ → L-Aspartate + 2 H+ + NADPH in the cytosol. L aspartate semialdehyde dehydrogenase  NADP, encoded by k141_51_507.
Subsystem: Alternate Carbon and Nitrogen source, Ectoine Metabolism

- 2 Hydrogen peroxide → 2 H2O + O2 in the cytosol. Catalase (EC 1.11.1.21, 1.11.1.6), encoded by k141_40_2 or k141_40_238 or k141_48_77.
- 2 H+ + 2 Superoxide anion → Hydrogen peroxide + O2 in the cytosol. Superoxide dismutase (EC 1.15.1.1), encoded by k141_40_313 or k141_48_39.
Subsystem: ROS Detoxification

- CDP-Diacylglycerol Hp specific + H2O → CMP + 2 H+ + Phosphatidic acid Hp specific in the cytosol. CDAPPA HP (EC 3.6.1.26), encoded by k141_48_49.
- CTP + H+ + Phosphatidic acid Hp specific ⇌ CDP-Diacylglycerol Hp specific + Diphosphate in the cytosol. DASYN HP (EC 2.7.7.41), encoded by k141_90_346.
Subsystem: Glycerolipid Synthesis

- Choline + NAD+ → Betaine aldehyde + H+ + NADH in the cytosol. Choline dehydrogenase (EC 1.1.1.1), encoded by k141_72_103 or k141_74_73 or k141_93_28.
- H+ + Ammonium hydroxide ⇌ H2O + Ammonium in the cytosol. NH4OH dissociation, no gene assigned.
Subsystem: Other Amino Acid Metabolism

- Carbon monoxide + 2 Oxidized ferredoxin + H2O ⇌ CO2 + 2 Reduced ferredoxin + 2 H+ in the cytosol. MNXR26399, encoded by k141_51_287 and k141_51_289.
Subsystem: Carbon metabolism

- Hydrogen cyanide + Thiosulfate → H+ + Sulfite + Thiocyanate in the cytosol. Cyanide sulfurtransferase (EC 2.8.1.1), encoded by k141_104_259 or k141_35_114 or k141_40_213 or k141_51_500.
- Mercaptopyruvate + Sulfite → Pyruvate + Thiosulfate in the cytosol. 3-Mercaptopyruvate:Cyanide Sulfurtransferase, encoded by k141_40_213.
Subsystem: Sulfite metabolism

- (S)-Dihydroorotate + Menaquinone 6 → Menaquinol 6 + Orotate in the cytosol. DHORD3 (EC 1.3.3.1), encoded by k141_65_70.
Subsystem: UTP/CTP de novo Synthesis

- 2,5-diketo-D-gluconate + H+ + NADPH → 2-Dehydro-D-gluconate + NADP+ in the cytosol. 2 5 diketo D gluconate reductase, encoded by k141_56_28.
Subsystem: Alternate Carbon, Ascorbate and Aldarate Metabolism

- 2,3-diketo-5-methylthio-1-phosphopentane + H2O → 1,2-Dihydroxy-5-(methylthio)pent-1-en-3-one + Phosphate in the cytosol. Enolase-phosphatase E1 (EC 3.1.3.77), no gene assigned.
Subsystem: Methionine Salvage

- Formate + NAD+ → CO2 + NADH in the cytosol. Formate dehydrogenase (EC 1.2.1.2), encoded by k141_104_221 or k141_113_126 or k141_40_382 or k141_45_57 or k141_93_29 or (k141_45_57 and k141_48_29) or (k141_48_24 and k141_48_25 and k141_48_26 and k141_48_27).
Subsystem: Methane metabolism

- 2 Reduced ferredoxin + H+ + NADP+ ⇌ 2 Oxidized ferredoxin + NADPH in the cytosol. Ferredoxin---NADP+ reductase (EC 1.18.1.2), encoded by k141_73_92 or (k141_65_68 and k141_73_92).
Subsystem: Photosynthesis

- Farnesyl diphosphate + Isopentenyl diphosphate → Geranylgeranyl diphosphate + Diphosphate in the cytosol. Farnesyltranstransferase (EC 2.5.1.29), encoded by k141_109_80 or k141_110_73 or k141_90_344.
Subsystem: Cholesterol metabolism

- D-Glucarate [extracellular space] + H+ [extracellular space] → D-Glucarate [cytosol] + H+ [cytosol]. D-glucarate transport via proton symport, reversible, encoded by k141_51_379.
- 4-Aminobutanoate [cytosol] + L-Glutamate [extracellular space] ⇌ 4-Aminobutanoate [extracellular space] + L-Glutamate [cytosol]. 4-aminobutyrate/glutamate antiport, encoded by k141_12_2.
Subsystem: Putative Transporters

- Beta-1,3/1,4-glucan (Barley, n=4, Glc beta1->3,4 Glc) + 3 H2O → 4 D-Glucose in the cytosol. Glucan hydrolysis by beta-1,4- and beta-1,3 glucosidase, encoded by k141_58_119.
- Beta-1,3/1,4-glucan (Barley, n=6, Glc beta1->3,4 Glc) + 5 H2O → 6 D-Glucose in the cytosol. Glucan hydrolysis by beta-1,4- and beta-1,3 glucosidase, encoded by k141_58_119.
Subsystem: Glucan Metabolism

- (R)-S-Lactoylglutathione ⇌ Reduced glutathione + Methylglyoxal in the cytosol. Glyoxalase I; Ni-dependent (EC 4.4.1.5), encoded by k141_40_318.
Subsystem: Calvin cycle/Pentose phosphate pathway

- H+ + NADPH ⇌ Hydrogen + NADP+ in the cytosol. Bidirectional [NiFe] Hydrogenase (EC 1.12.1.3, 1.12.1.5), encoded by k141_104_33 and k141_65_43.
Subsystem: Hydrogen production

- (3S)-3-Hydroxyadipyl-CoA → Hydrogen + 3-Oxoadipyl-CoA in the cytosol. 3-hydroxyadipyl-CoA dehydrogenase, encoded by k141_51_235.
Subsystem: Phenylacetyl-CoA pathway

- All trans Hexaprenyl diphosphate + Isopentenyl diphosphate → All-trans-Heptaprenyl diphosphate + Diphosphate in the cytosol. Trans-hexaprenyltranstransferase (EC 2.5.1.-), encoded by k141_109_80.
Subsystem: Teichoic acid biosynthesis

- 2-Hydroxyhepta-2-4-dienedioate ⇌ 2-Oxohept-3-ene-1,7-dioate in the cytosol. 2-hydroxyhepta-2,4-diene-1,7-dioate isomerase, encoded by k141_90_125.
- 2-Oxohept-3-ene-1,7-dioate + H2O → 2,4-Dihydroxyhept-2-enedioate in the cytosol. 2-oxo-hept-3-ene-1,7-dioate hydratase (EC 4.2.1.-), encoded by k141_90_121.
Subsystem: Tyrosine metabolism

- Isobutanol [cytosol] → Isobutanol [extracellular space]. IBTOLt, no gene assigned.
- Phosphate [cytosol] → Phosphate [extracellular space]. Inorganic phosphate exchange, diffusion, encoded by k141_51_134.
Subsystem: Transport of unknown mechanism

- Isocitrate + NAD+ ⇌ 2-Oxoglutarate + CO2 + NADH in the cytosol. Isocitrate dehydrogenase (NAD) (EC 1.1.1.286, 1.1.1.41), encoded by k141_77_110.
Subsystem: Citrate cycle (TCA cycle)

- Acetyl-CoA + 20 H+ + 7 Malonyl CoA + 14 NADPH → 7 CO2 + 8 CoA + 6 H2O + Hexadecanoate (n-C16:0) + 14 NADP+ in the cytosol. B-ketoacyl synthetase (palmitate, n-C16:0) (EC 2.3.1.41, 2.3.1.85), encoded by (k141_77_65 and k141_77_69) or (k141_74_125 and k141_77_66 and k141_77_67 and k141_77_69) or (k141_40_351 and k141_77_65 and k141_77_66 and k141_77_67 and k141_77_69 and k141_90_351).
Subsystem: Fatty acid elongation

- H2O + Laminaribiose → 2 D-Glucose in the cytosol. Laminaribiase, encoded by k141_58_119.
Subsystem: Laminarine Metabolism

- 2-C-methyl-D-erythritol 4-phosphate + CTP + H+ → 4-(cytidine 5'-diphospho)-2-C-methyl-D-erythritol + Diphosphate in the cytosol. 2-C-methyl-D-erythritol 4-phosphate cytidylyltransferase, encoded by k141_51_423.
Subsystem: Cofactor and Prosthetic Group Biosynthesis, Terpenoid backbone biosynthesis

- L-Methionine ⇌ D-Methionine in the cytosol. METRR, encoded by k141_68_3.
Subsystem: Cysteine and methionine metabolism

- D-Glucose 6-phosphate → 1D-myo-Inositol 1-phosphate in the cytosol. Myo Inositol 1 phosphate synthase (EC 5.5.1.4), encoded by k141_104_109.
Subsystem: Inositol phosphate metabolism

- CoA + NAD+ + Propanal → H+ + NADH + Propanoyl-CoA in the cytosol. Methylmalonate-semialdehyde dehydrogenase (propanol) (EC 1.2.1.87), encoded by k141_104_188 or k141_49_2.
Subsystem: 1 2 Propanediol Catabolism

- CoA + Malonate semialdehyde + NAD+ → Acetyl-CoA + CO2 + NADH in the cytosol. Methylmalonate-semialdehyde dehydrogenase (malonic semialdehyde) (EC 1.2.1.18, 1.2.1.27), encoded by k141_104_188.
Subsystem: Inositol Metabolism

- D-Mannitol + NAD+ → D-Fructose + H+ + NADH in the cytosol. Mannitol dehydrogenase (fructose) (EC 1.1.1.11, 1.1.1.67), encoded by k141_90_130.
- D-Mannitol + NAD+ ⇌ H+ + D-Mannose + NADH in the cytosol. Mannitol dehydrogenase (EC 1.1.1.255), encoded by k141_90_130.
Subsystem: Mannitol Metabolism

- 2 H+ + 5,10-Methylenetetrahydrofolate + NADPH → 5-Methyltetrahydrofolate + NADP+ in the cytosol. 5, 10 methylenetetrahydrofolate reductase NADPH (EC 1.5.1.20), encoded by k141_113_192.
Subsystem: Cofactor biosynthesis: Folate biosynthesis

- Reduced ferredoxin + 2 H+ + Nitrate → Oxidized ferredoxin + H2O + Nitrite in the cytosol. NAR_syn_2, encoded by k141_40_382.
- Nitrate + Reduced thioredoxin → H2O + Nitrite + Oxidized thioredoxin in the cytosol. NTRARz, encoded by k141_73_26.
Subsystem: Nitrite metabolism

- H+ + Ammonia ⇌ Ammonium in the cytosol. Ammomnium proton dissociation, spontaneous (no gene).
Subsystem: Other

- Nitrate [extracellular space] ⇌ Nitrate [cytosol]. Nitrate transport, extracellular, encoded by k141_90_119.
Subsystem: NO3 transport

- ATP + H2O → ADP + H+ + Phosphate in the cytosol. Nucleoside-triphosphatase (ATP) (EC 3.6.1.15, 3.6.1.3, 3.6.1.5, 3.6.1.8, 3.6.3.1, 3.6.3.10, 3.6.3.11, 3.6.3.12, 3.6.3.14, 3.6.3.15, 3.6.3.16, 3.6.3.17, 3.6.3.18, 3.6.3.19, 3.6.3.2, 3.6.3.20, 3.6.3.21, 3.6.3.22, 3.6.3.23, 3.6.3.24, 3.6.3.25, 3.6.3.26, 3.6.3.27, 3.6.3.28, 3.6.3.29, 3.6.3.3, 3.6.3.30, 3.6.3.31, 3.6.3.32, 3.6.3.33, 3.6.3.34, 3.6.3.35, 3.6.3.36, 3.6.3.37, 3.6.3.38, 3.6.3.39, 3.6.3.4, 3.6.3.40, 3.6.3.41, 3.6.3.42, 3.6.3.43, 3.6.3.44, 3.6.3.46, 3.6.3.47, 3.6.3.48, 3.6.3.49, 3.6.3.5, 3.6.3.50, 3.6.3.51, 3.6.3.52, 3.6.3.53, 3.6.3.54, 3.6.3.6, 3.6.3.7, 3.6.3.8, 3.6.3.9, 3.6.4.1, 3.6.4.10, 3.6.4.11, 3.6.4.12, 3.6.4.13, 3.6.4.2, 3.6.4.3, 3.6.4.4, 3.6.4.5, 3.6.4.6, 3.6.4.7, 3.6.4.8, 3.6.4.9), encoded by k141_113_42 or k141_73_68.
- ATP + H2O → ADP + H+ + Phosphate in the cytosol. ATP maintenance requirement (EC 3.6.1.15, 3.6.1.3, 3.6.1.5), no gene assigned.
Subsystem: Biomass and maintenance functions

- 2 Oxoadipate + CoA + NAD+ → CO2 + Glutaryl-CoA mitochondria + NADH in the cytosol. ODH2E, encoded by k141_73_123.
- 2-Oxoglutarate + L-Tryptophan ⇌ L-Glutamate + Indolepyruvate in the cytosol. Tryptophan transaminase (EC 2.6.1.27), encoded by k141_104_115 or k141_104_40 or k141_113_152 or k141_90_103.
Subsystem: Tryptophan metabolism

- Ornithine → D-Ornithine in the cytosol. ORNR, encoded by k141_68_3.
Subsystem: D-Arginine and D-ornithine metabolism

- Dihydrosirohydrochlorin + NADP+ → H+ + NADPH + Sirohydrochlorin in the cytosol. PC2DHG, encoded by k141_35_165.
Subsystem: Porphyrin and chlorophyll metabolism

- H+ + Lipoamide + Pyruvate → S-Acetyldihydrolipoamide + CO2 in the cytosol. Pyruvate dehydrogenase (lipoamide) (EC 1.2.4.1), encoded by k141_90_286 or (k141_73_124 and k141_90_286) or (k141_73_124 and k141_90_286 and k141_93_22).
- S-Acetyldihydrolipoamide + CoA ⇌ Acetyl-CoA + Dihydrolipoamide in the cytosol. Pyruvate dehydrogenase (dihydrolipoamide) reversible (EC 2.3.1.12, 2.3.1.168), encoded by k141_73_124 or k141_90_287.
Subsystem: Gluconeogenesis

- H2O + O2 + Phenethylamine → Hydrogen peroxide + Ammonium + Phenylacetaldehyde in the cytosol. Phenethylamine oxidase (EC 1.4.3.21, 1.4.3.22, 1.4.3.4, 1.4.3.6), no gene assigned.
- FAD + H2O + D-phenylalanine + 2 H+ → FADH2 + Ammonium + Phenylpyruvate in the cytosol. D Amino acid dehydrogenase  phe D, encoded by k141_74_17.
Subsystem: Phenylalanine metabolism

- H2O + Phenethylamine + Pyrroloquinoline-quinone → Ammonium + Phenylacetaldehyde + Reduced pyrroloquinoline-quinone in the periplasm. Phenethylamine pqq  oxidoreductase  deaminating, no gene assigned.
Subsystem: Aromatic Compounds Degradation, Phenylacetyl CoA Catabolom

- Bicarbonate + Phosphoenolpyruvate → Oxaloacetate + Phosphate in the cytosol. Phosphoenolpyruvate carboxylase, encoded by k141_48_90.
Subsystem: Pyruvate metabolism/TCA Reactions

- L 1 Pyrroline 3 hydroxy 5 carboxylate + H2O + H+ ⇌ L 4 Hydroxyglutamate semialdehyde in the cytosol. PHCHGS, no gene assigned.
Subsystem: Glyoxylate Biosynthesis

- O2 + L-Phenylalanine + Tetrahydromonapterin → Dihydromonapterin + H2O + L-Tyrosine in the cytosol. L Phenylalanine tetrahydrobiopterinoxygen oxidoreductase  Tetrahydromonapterin, no gene assigned.
Subsystem: Aromatic Compounds Degradation, Homogentisate pathway

- H2O + NAD+ + Phosphonate ⇌ 3 H+ + NADH + Phosphate in the cytosol. PHNO, encoded by k141_113_104 or k141_113_105.
Subsystem: Phosphonate and phosphate metabolism

- D-4'-Phosphopantothenate + ATP + L-Cysteine → N-((R)-4-Phosphopantothenoyl)-L-cysteine + AMP + H+ + Diphosphate in the cytosol. 4'-Phosphopantothenate:L-cysteine ligase (EC 6.3.2.5), encoded by k141_72_57.
Subsystem: CoA Biosynthesis

- 2-Oxoglutarate + O2 + L-Proline → Trans 4 Hydroxy L proline + CO2 + Succinate in the cytosol. Prolyl 4-hydroxylase (EC 1.14.11.2), no gene assigned.
Subsystem: Amino acid metabolism: Proline and Arginine metabolism

- Alpha-D-Ribose 5-phosphate + Uracil → H2O + Pseudouridine 5 phosphate in the cytosol. Pseudouridylate synthase, encoded by k141_77_60 or k141_81_3.
Subsystem: Translation

- O2 + Pyridoxine → Hydrogen peroxide + Pyridoxal in the cytosol. Pyridoxine oxidase (EC 1.1.3.12, 1.4.3.5), encoded by k141_93_28.
- H+ + NADPH + Pyridoxal → NADP+ + Pyridoxine in the cytosol. Pyridoxine:NADP+ 4-oxidoreductase (EC 1.1.1.65), encoded by k141_110_75 or k141_40_200.
Subsystem: Vitamin B6 metabolism

- H2O + Raffinose → D-Fructose + Melibiose in the cytosol. Raffinose hydrolyzing enzyme (EC 3.2.1.26), encoded by k141_104_99.
Subsystem: Raffinose Metabolism

- 2 H+ + 2 Superoxide anion → Hydrogen peroxide + O2 in the periplasm. Superoxide dismutase (EC 1.15.1.1), encoded by k141_40_323.
Subsystem: superoxide radicals degradation

- Fumarate [extracellular space] + Succinate [cytosol] ⇌ Fumarate [cytosol] + Succinate [extracellular space]. Succinate:fumarate antiporter, encoded by k141_113_65.
Subsystem: FUM transport

- 6 Reduced ferredoxin + 8 H+ + Sulfite → 6 Oxidized ferredoxin + 3 H2O + Hydrogen sulfide in the cytosol. Ferredoxin-sulfite reductase (EC 1.8.7.1), encoded by k141_51_406.
Subsystem: Sulfur Cysteine and methionine metabolism

- H2O + UDP-N-acetyl-D-glucosamine ⇌ N-Acetyl-D-mannosamine + H+ + UDP in the cytosol. UDP-N-acetyl-D-glucosamine 2-epimerase (Hydrolysis) (EC 3.2.1.183, 5.1.3.14, 5.1.3.7), encoded by k141_75_10 or k141_75_12.
- UDP-N-acetyl-D-glucosamine ⇌ UDP-N-acetyl-D-galactosamine in the cytosol. UDP-N-acetylglucosamine 4-epimerase (EC 5.1.3.2, 5.1.3.7), encoded by k141_73_159 or k141_75_10.
Subsystem: Aminosugar metabolism

- H2O + 2 H+ + Urea → CO2 + 2 Ammonium in the cytosol. Urease (EC 3.5.1.5), encoded by k141_51_444.
Subsystem: UREA CYCLE